Butanoate metabolism in Paenibacillus graminis
Subsystem of Paenibacillus_graminis_C4D1M (opencobra/cobratoolbox), a genome-scale metabolic model of Paenibacillus graminis. It holds 16 reactions and 35 genes.

- H2O + (R)-3-((R)-3-Hydroxybutanoyloxy)butanoate <=> H+ + 2 (R)-3-hydroxybutyrate in the cytosol. R-3-R-3-Hydroxybutanoyloxy-butanoate hydroxybutanoylhydrolase, encoded by g.1267.peg.1882.
- NAD+ + (R)-3-hydroxybutyrate <=> H+ + NADH + acetoacetate in the cytosol. (R)-3-Hydroxybutanoate:NAD+ oxidoreductase (EC 1.1.1.30), encoded by (g.1267.peg.421 or g.1267.peg.4557) or (g.1267.peg.5819 or g.1267.peg.6864).
- Acetoacetyl-CoA + acetate <=> Acetyl-CoA + acetoacetate in the cytosol. Acetyl-CoA:acetoacetyl-CoA transferase, reversible, encoded by unknown gene and (g.1267.peg.4871 or g.1267.peg.3262).
- acetate + Butanoyl-CoA <=> Acetyl-CoA + butyrate in the cytosol. Acetyl-CoA:butyrate-CoA transferase, reversible, encoded by (g.1267.peg.4871 or g.1267.peg.3262) and unknown gene.
- NAD+ + R R 2 3 Butanediol <=> H+ + NADH + (R)-Acetoin in the cytosol. R R butanediol dehydrogenase (EC 1.1.1.4), encoded by g.1267.peg.3351.
- H+ + FAD + glutaryl-CoA(5-) => CO2 + crotonoyl-CoA(4-) + FADH2 in the cytosol. glutaryl-CoA dehydrogenase, encoded by g.1267.peg.327.
- H+ + NADH + crotonoyl-CoA(4-) <=> NAD+ + Butanoyl-CoA in the cytosol. acyl-CoA dehydrogenase (butanoyl-CoA) (EC 1.3.1.44, 1.3.1.9, 1.3.99.2), encoded by g.1267.peg.4160 or g.1267.peg.504 or g.1267.peg.4052 or g.1267.peg.750.
- Butanoyl-CoA + FAD => crotonoyl-CoA(4-) + FADH2 in the cytosol. acyl-CoA dehydrogenase (butanoyl-CoA), encoded by g.1267.peg.633.
- phosphate + Butanoyl-CoA <=> CoA + Butanoyl phosphate in the cytosol. Phosphate butyryltransferase (EC 2.3.1.19), encoded by g.1267.peg.4158.
- Hydroxymethylglutaryl-CoA => Acetyl-CoA + acetoacetate in the cytosol. Hydroxymethylglutaryl-CoA lyase (EC 4.1.3.4), encoded by g.1267.peg.5543 or g.1267.peg.915 or g.1267.peg.597 or g.1267.peg.6711 or g.1267.peg.971 or g.1267.peg.3767 or g.1267.peg.5291.
- NAD+ + D-Malate => pyruvate + NADH + CO2 in the cytosol. malate decarboxylating oxidoreductase (decarboxylating) (EC 1.1.1.83), encoded by (g.1267.peg.1167 or g.1267.peg.1922) and (g.1267.peg.1922 or g.1267.peg.1167).
- H+ + NADPH + Acetoacetyl-CoA => NADP+ + (S)-3-hydroxybutanoyl-CoA(4-) in the cytosol. acetoacetyl-CoA reductase reversible, encoded by (g.1267.peg.4325 or g.1267.peg.2761) or (g.1267.peg.2761 or g.1267.peg.4325).
- (S)-3-hydroxybutanoyl-CoA(4-) <=> (R)-3-hydroxybutanoyl-CoA(4-) in the cytosol. (S)-3-Hydroxybutanoyl-coa[c] 3-epimerase, encoded by (g.1267.peg.5210 or g.1267.peg.1693 or g.1267.peg.4377) or (g.1267.peg.5210 or g.1267.peg.1693 or g.1267.peg.4377).
- NAD+ + (S,S)-2,3-Butanediol <=> H+ + NADH + (S)-Acetoin in the cytosol. (S,S)-Butane-2,3-diol:NAD+ oxidoreductase, encoded by g.1267.peg.3351.
- H2O + NAD+ + Succinic semialdehyde <=> 2 H+ + NADH + Succinate in the cytosol. succinate-semialdehyde dehydrogenase (NAD), reversible, encoded by g.1267.peg.4176 or g.1267.peg.3496.
- H2O + NADP+ + Succinic semialdehyde <=> 2 H+ + NADPH + Succinate in the cytosol. succinate-semialdehyde dehydrogenase (NADP), reversible, encoded by (g.1267.peg.2421 or g.1267.peg.6484 or g.1267.peg.2772 or g.1267.peg.1712 or g.1267.peg.4176) or g.1267.peg.3496.

Genes: g.1267.peg.1882, g.1267.peg.5210, g.1267.peg.1693, g.1267.peg.4377, g.1267.peg.4871, g.1267.peg.3262, g.1267.peg.4160, g.1267.peg.504, g.1267.peg.4052, g.1267.peg.750, g.1267.peg.633, g.1267.peg.421, g.1267.peg.4557, g.1267.peg.5819, g.1267.peg.6864, g.1267.peg.3351, g.1267.peg.327, g.1267.peg.5543, g.1267.peg.915, g.1267.peg.597, g.1267.peg.6711, g.1267.peg.971, g.1267.peg.3767, g.1267.peg.5291, g.1267.peg.1167, g.1267.peg.1922, g.1267.peg.4158, g.1267.peg.4325, g.1267.peg.2761, g.1267.peg.4176, g.1267.peg.3496, g.1267.peg.2421, g.1267.peg.6484, g.1267.peg.2772, g.1267.peg.1712